# Cardiolipin Biosynthesis CL(18:0/16:1(9Z)/22:5(7Z,10Z,13Z,16Z,19Z)/18:4(6Z,9Z,12Z,15Z)) (SMP0212329)

Organism: Homo sapiens
Category: Metabolite Pathway / Metabolic

## Description
Cardiolipin (CL) is an important component of the inner mitochondrial membrane where it constitutes about 20% of the total lipid composition. It is essential for the optimal function of numerous enzymes that are involved in mitochondrial energy metabolism (Wikipedia). Cardiolipin biosynthesis occurs mainly in the mitochondria, but there also exists an alternative synthesis route for CDP-diacylglycerol that takes place in the endoplasmic reticulum. This second route may supplement this pathway. All membrane-localized enzymes are coloured dark green in the image. First, dihydroxyacetone phosphate (or glycerone phosphate) from glycolysis is used by the cytosolic enzyme glycerol-3-phosphate dehydrogenase [NAD(+)] to synthesize sn-glycerol 3-phosphate. Second, the mitochondrial outer membrane enzyme glycerol-3-phosphate acyltransferase esterifies an acyl-group to the sn-1 position of sn-glycerol 3-phosphate to form 1-acyl-sn-glycerol 3-phosphate (lysophosphatidic acid or LPA). Third, the enzyme 1-acyl-sn-glycerol-3-phosphate acyltransferase converts LPA into phosphatidic acid (PA or 1,2-diacyl-sn-glycerol 3-phosphate) by esterifying an acyl-group to the sn-2 position of the glycerol backbone. PA is then transferred to the inner mitochondrial membrane to continue cardiolipin synthesis. Fourth, magnesium-dependent phosphatidate cytidylyltransferase catalyzes the conversion of PA into CDP-diacylglycerol. Fifth, CDP-diacylglycerol--glycerol-3-phosphate 3-phosphatidyltransferase synthesizes phosphatidylglycerophosphate (PGP). Sixth, phosphatidylglycerophosphatase and protein-tyrosine phosphatase dephosphorylates PGP to form phosphatidylglycerol (PG). Last, cardiolipin synthase catalyzes the synthesis of cardiolipin by transferring a phosphatidyl group from a second CDP-diacylglycerol to PG. It requires a divalent metal cation cofactor.

## Reactions among these elements
1. Dihydroxyacetone phosphate + NADH => Glycerol 3-phosphate + NAD; catalyst: Glycerol-3-phosphate dehydrogenase [NAD(+)], cytoplasmic (GPD1)
2. LysoPA(18:0/0:0) + Palmitoleyl-CoA => PA(18:0/16:1(9Z)) + Coenzyme A; catalyst: 1-Acyl-sn-glycerol-3-phosphate acyltransferase epsilon (AGPAT5)
3. Cytidine triphosphate + PA(18:0/16:1(9Z)) => Pyrophosphate + CDP-DG(18:0/16:1(9Z)); catalyst: Phosphatidate cytidylyltransferase 2 (CDS2)
4. CDP-DG(18:0/16:1(9Z)) + Glycerol 3-phosphate => PGP(18:0/16:1(9Z)) + Cytidine monophosphate; catalyst: CDP-diacylglycerol--glycerol-3-phosphate 3-phosphatidyltransferase, mitochondrial (PGS1)

## Proteins
Glycerol-3-phosphate dehydrogenase [NAD(+)], cytoplasmic (GPD1, P21695); 1-Acyl-sn-glycerol-3-phosphate acyltransferase epsilon (AGPAT5, Q9NUQ2); Phosphatidate cytidylyltransferase 2 (CDS2, O95674); CDP-diacylglycerol--glycerol-3-phosphate 3-phosphatidyltransferase, mitochondrial (PGS1, Q32NB8); Phosphatidylglycerophosphatase and protein-tyrosine phosphatase 1 (PTPMT1, Q8WUK0); Cardiolipin synthase (CRLS1, Q9UJA2); Glycerol-3-phosphate acyltransferase

## Genes in the diagram
GPAM

## Metabolites
CDP-DG(18:0/16:1(9Z)); Coenzyme A; Cytidine monophosphate; Cytidine triphosphate; Dihydroxyacetone phosphate; Glycerol 3-phosphate; Heptadecanoyl-CoA; Hydrogen Ion; LysoPA(18:0/0:0); NAD; NADH; PA(18:0/16:1(9Z)); Palmitoleyl-CoA; PG(16:0/16:0); PGP(18:0/16:1(9Z)); Phosphate; Pyrophosphate; Water

## References
PMID 16678169, PMID 21173190, PMID 22409430, PMID 16460752, PMID 24549054, PMID 7772607, PMID 14702039, PMID 17974005